Arginine and proline metabolism in Ligilactobacillus salivarius cp400
Subsystem of Lactobacillus salivarius cp400 (Tjmoutinho/Lactobacillus), a genome-scale metabolic model of Ligilactobacillus salivarius cp400. It holds 15 reactions and 16 genes.
The model file names no subsystems; reactions are grouped by the subsystem or pathway that their identifiers have in BiGG, VMH, KEGG or MetaCyc, so a group may be only a fragment of its pathway.

- ATP + L-Glutamate <-> ADP + L-Glutamyl 5-phosphate in the cytosol. ATP:L-glutamate 5-phosphotransferase (EC 2.7.2.11), encoded by 1273133_._3_._peg_._489.
- NADPH + H+ + L-Glutamyl 5-phosphate -> NADP + Phosphate + L-Glutamate5-semialdehyde in the cytosol. L-glutamate-5-semialdehyde:NADP+ 5-oxidoreductase (phosphorylating) (EC 1.2.1.41), encoded by 1273133_._3_._peg_._490.
- L-Glutamate5-semialdehyde -> H2O + H+ + 1-Pyrroline-5-carboxylate in the cytosol. L-glutamate 5-semialdehyde dehydratase (spontaneous), no gene assigned.
- NADP + L-Proline <-> NADPH + 2 H+ + 1-Pyrroline-5-carboxylate in the cytosol. L-Proline:NADP+ 5-oxidoreductase (EC 1.5.1.2), encoded by 1273133_._3_._peg_._1527.
- NAD + L-Proline <-> NADH + 2 H+ + 1-Pyrroline-5-carboxylate in the cytosol. L-Proline:NAD+ 5-oxidoreductase (EC 1.5.1.2), encoded by 1273133_._3_._peg_._1527.
- H2O + NADP + gamma-glutamyl-gamma-butyraldehyde -> NADPH + 2 H+ + gamma-Glutamyl-GABA in the cytosol. gamma-glutamyl-gamma aminobutyric acid dehydrogenase (EC 1.2.1.-), encoded by 1273133_._3_._peg_._893.
- H2O + 4-Guanidinobutanamide -> NH3 + 4-Guanidinobutanoate in the cytosol. 4-Guanidinobutanamide amidohydrolase (EC 3.5.1.4), encoded by 1273133_._3_._peg_._1170.
- L-Arginine + GABA <-> Ornithine + 4-Guanidinobutanoate in the cytosol. L-Arginine:4-aminobutanoate amidinotransferase (EC 2.1.4.1), encoded by 1273133_._3_._peg_._1151.
- Ornithine + H+ -> CO2 + Putrescine in the cytosol. L-ornithine carboxy-lyase (putrescine-forming) (EC 4.1.1.17), encoded by 1273133_._3_._peg_._180 or 1273133_._3_._peg_._1560.
- Ornithine <-> NH3 + L-Proline in the cytosol. L-ornithine ammonia-lyase (cyclizing; L-proline-forming) (EC 4.3.1.12), encoded by 1273133_._3_._peg_._1955 or 1273133_._3_._peg_._1956.
- L-Proline <-> D-Proline in the cytosol. proline racemase (EC 5.1.1.4), encoded by 1273133_._3_._peg_._1737.
- 5-Aminopentanoate + Lipoate <-> D-Proline + Dihydrolipoate in the cytosol. 5-Aminopentanoate:lipoate oxidoreductase (cyclizing) (EC 1.21.4.1, 1.4.1.12), encoded by (1273133_._3_._peg_._1732 or 1273133_._3_._peg_._1733) or (1273133_._3_._peg_._1730 or 1273133_._3_._peg_._1736) or (1273133_._3_._peg_._1730 or 1273133_._3_._peg_._1736).
- Carbamoylphosphate + N-Acetylornithine -> Phosphate + H+ + N-Acetyl-L-citrulline in the cytosol. carbamoyl-phosphate:N2-acetyl-L-ornithine carbamoyltransferase (EC 2.1.3.9), encoded by 1273133_._3_._peg_._1152.
- H2O + NAD + 4-Aminobutanal -> NADH + 2 H+ + GABA in the cytosol. 4-aminobutanal:NAD+ 1-oxidoreductase (EC 1.2.1.-, 1.2.1.19, 1.2.1.3), encoded by 1273133_._3_._peg_._893.
- H2O + NAD + gamma-glutamyl-gamma-butyraldehyde -> NADH + 2 H+ + gamma-Glutamyl-GABA in the cytosol. rxn05126 (EC 1.2.1.-), encoded by 1273133_._3_._peg_._893.